Transport in Streptococcus pyogenes str. Manfredo
Subsystem of 160491.19 (emmamglass/PATHGENN), a genome-scale metabolic model of Streptococcus pyogenes str. Manfredo. It holds 41 reactions.
The model file names no subsystems; reactions are grouped by the subsystem or pathway that their identifiers have in BiGG, VMH, KEGG or MetaCyc, so a group may be only a fragment of its pathway.

1. Cotransport of L-cysteine and H+
   2 H+ [extracellular] + 2 L-Cysteine [extracellular] <=> 2 H+ [cytosol] + 2 L-Cysteine [cytosol]

2. tryptophan uptake
   L-Tryptophan [extracellular] <=> L-Tryptophan [cytosol]

3. Light_rxn_2
   3 Phosphate [extracellular] + 3 ADP [cytosol] + 14 H+ [extracellular] <=> 3 H2O [cytosol] + 3 ATP [cytosol] + 11 H+ [cytosol]

4. Folate Transport (Plasma Membrane)
   Folate [extracellular] <=> Folate [cytosol]

5. Light_rxn_1
   2 NADPH [cytosol] + O2 [cytosol] + 14 H+ [cytosol] => 2 H2O [extracellular] + 2 NADP [cytosol] + 12 H+ [extracellular]

6. Monosaccharide-Transporting Atpase, EC 3.6.3.17
   Thyminose [extracellular] + H2O [extracellular] + ATP [cytosol] => ADP [cytosol] + Phosphate [cytosol] + H+ [cytosol] + Thyminose [cytosol]

7. Trans-Rxnavi-26433.Ce.Brachyexp.2-Deoxyribose_2-Deoxyribose
   Thyminose [extracellular] <=> Thyminose [cytosol]

8. manganese transport in via permease (no H+)
   Mn2+ [extracellular] <=> Mn2+ [cytosol]

9. Thiamine transport via diffusion (extracellular to periplasm)
   Thiamin [extracellular] <=> Thiamin [cytosol]

10. Cotransport of L-methionine and H+
   2 L-Methionine [extracellular] + 2 H+ [extracellular] <=> 2 L-Methionine [cytosol] + 2 H+ [cytosol]

11. deoxyadenosine transport via diffusion (extracellular to periplasm)
   Deoxyadenosine [extracellular] <=> Deoxyadenosine [cytosol]

12. Cotransport of L-histidine and H+
   2 H+ [extracellular] + 2 L-Histidine [extracellular] <=> 2 H+ [cytosol] + 2 L-Histidine [cytosol]

13. Rxnbwi-115367.Ce
   Co2+ [extracellular] + H2O [extracellular] + ATP [cytosol] <=> ADP [cytosol] + Phosphate [cytosol] + H+ [cytosol] + Co2+ [cytosol]

14. Riboflavin permease
   Riboflavin [extracellular] <=> Riboflavin [cytosol]

15. transport of so42- [extraorganism-cytosol](secondary symport)
   Sulfate [extracellular] + H+ [extracellular] <=> Sulfate [cytosol] + H+ [cytosol]

16. sulfate transport via sodium symport
   Sulfate [extracellular] + 2 Na+ [extracellular] <=> Sulfate [cytosol] + 2 Na+ [cytosol]

17. deoxyuridine transport via diffusion (extracellular to periplasm)
   Deoxyuridine [extracellular] <=> Deoxyuridine [cytosol]

18. Mg2+-Importing Atpase, EC 3.6.3.2, 7.2.2.m
   Mg [extracellular] + H2O [extracellular] + ATP [cytosol] => Mg [cytosol] + ADP [cytosol] + Phosphate [cytosol] + H+ [cytosol]

19. Cotransport of L-phenylalanine and H+
   2 L-Phenylalanine [extracellular] + 2 H+ [extracellular] <=> 2 L-Phenylalanine [cytosol] + 2 H+ [cytosol]

20. L-tyrosine transport via diffusion (extracellular to periplasm)
   L-Tyrosine [extracellular] <=> L-Tyrosine [cytosol]

21. Cotransport of L-leucine and H+
   2 H+ [extracellular] + 2 L-Leucine [extracellular] <=> 2 H+ [cytosol] + 2 L-Leucine [cytosol]

22. inosine transport via diffusion (extracellular to periplasm)
   Inosine [extracellular] <=> Inosine [cytosol]

23. Na+/Proline-L Symporter
   L-Proline [extracellular] + Na+ [extracellular] <=> L-Proline [cytosol] + Na+ [cytosol]

24. calcium efflux  via ABC system, EC 3.6.3.-, 3.6.3.8, 7.2.2.h
   H2O [extracellular] + ATP [cytosol] + Ca2+ [extracellular] <=> Ca2+ [cytosol] + ADP [cytosol] + Phosphate [cytosol] + H+ [cytosol]

25. -
   Carbamate [extracellular] <=> Carbamate [cytosol]

26. Trans-Rxnbwi-115362.Ce.Maizeexp.Val_Val
   L-Valine [extracellular] <=> L-Valine [cytosol]

27. Chloride/Proton Antiport
   2 Cl- [extracellular] + H+ [extracellular] <=> H+ [cytosol] + 2 Cl- [cytosol]

28. Nicotinamide Transport
   Nicotinamide [extracellular] <=> Nicotinamide [cytosol]

29. Pantothenate transport via diffusion (extracellular to periplasm)
   PAN [extracellular] <=> PAN [cytosol]

30. Vitamin B6 Transport (Plasma Membrane)
   Pyridoxol [extracellular] <=> Pyridoxol [cytosol]

31. Biotin ABC transporter
   BIOT [extracellular] + H2O [extracellular] + ATP [cytosol] => ADP [cytosol] + Phosphate [cytosol] + H+ [cytosol] + BIOT [cytosol]

32. Trans-Rxnbwi-115362.Ce.Maizeexp.Asn_Asn
   L-Asparagine [extracellular] <=> L-Asparagine [cytosol]

33. Nonpolar-Amino-Acid-Transporting Atpase, EC 3.6.3.22
   L-Isoleucine [extracellular] + H2O [extracellular] + ATP [cytosol] => ADP [cytosol] + Phosphate [cytosol] + H+ [cytosol] + L-Isoleucine [cytosol]

34. Cotransport of L-alanine and H+
   2 L-Alanine [extracellular] + 2 H+ [extracellular] <=> 2 L-Alanine [cytosol] + 2 H+ [cytosol]

35. sodium independent glutamine/arginine exchange
   L-Arginine [extracellular] + L-Glutamine [extracellular] <=> L-Arginine [cytosol] + L-Glutamine [cytosol]

36. Atp Phosphohydrolase (Polar-Amino-Acid-Importing), EC 3.6.3.21
   L-Lysine [extracellular] + H2O [extracellular] + ATP [cytosol] => ADP [cytosol] + Phosphate [cytosol] + L-Lysine [cytosol] + H+ [cytosol]

37. D-glucose transport via PEP:Pyr PTS (periplasm)
   D-Glucose [extracellular] + Phosphoenolpyruvate [cytosol] => Pyruvate [cytosol] + D-glucose-6-phosphate [cytosol]

38. aspartate-glutamate peroxisomal shuttle
   L-Glutamate [extracellular] + L-Aspartate [extracellular] <=> L-Glutamate [cytosol] + L-Aspartate [cytosol]

39. Cotransport of L-serine and H+
   2 L-Serine [extracellular] + 2 H+ [extracellular] <=> 2 L-Serine [cytosol] + 2 H+ [cytosol]

40. L-threonine transport via diffusion (extracellular to periplasm)
   L-Threonine [extracellular] <=> L-Threonine [cytosol]

41. Cotransport of L-glycine and H+
   2 Glycine [extracellular] + 2 H+ [extracellular] <=> 2 Glycine [cytosol] + 2 H+ [cytosol]